A KEGG organism pathway
Organism: Rathayibacter oskolensis (Prokaryotes > Bacteria > Actinomycetota > Rathayibacter)
Genes are placed on KEGG's reference pathway by orthology. The organism may not use every step.

Reaction sequence 1 (genes listed for only part of it)
1) 5-Phospho-alpha-D-ribose 1-diphosphate <=> 1-(5-Phospho-D-ribosyl)-ATP. Reaction R01071. No gene is listed for this step.
2) 1-(5-Phospho-D-ribosyl)-ATP <=> Phosphoribosyl-AMP. 1-(5-Phospho-D-ribosyl)-ATP + H2O <=> Phosphoribosyl-AMP + Diphosphate (R04035, EC 3.6.1.31). Catalysed by phosphoribosyl-ATP pyrophosphohydrolase: Q0F99_17170.
3) Phosphoribosyl-AMP <=> 5-(5-Phospho-D-ribosylaminoformimino)-1-(5-phosphoribosyl)-imidazole-4-carboxamide. Phosphoribosyl-AMP + H2O <=> 5-(5-Phospho-D-ribosylaminoformimino)-1-(5-phosphoribosyl)-imidazole-4-carboxamide (R04037, EC 3.5.4.19). Catalysed by phosphoribosyl-AMP cyclohydrolase: hisI (Q0F99_17185).
4) 5-(5-Phospho-D-ribosylaminoformimino)-1-(5-phosphoribosyl)-imidazole-4-carboxamide <=> N-(5'-Phospho-D-1'-ribulosylformimino)-5-amino-1-(5''-phospho-D-ribosyl)-4-imidazolecarboxamide (R04640, EC 5.3.1.16). Catalysed by phosphoribosyl isomerase A: priA (Q0F99_15750).
5) N-(5'-Phospho-D-1'-ribulosylformimino)-5-amino-1-(5''-phospho-D-ribosyl)-4-imidazolecarboxamide <=> D-erythro-1-(Imidazol-4-yl)glycerol 3-phosphate. N-(5'-Phospho-D-1'-ribulosylformimino)-5-amino-1-(5''-phospho-D-ribosyl)-4-imidazolecarboxamide + L-Glutamine <=> D-erythro-1-(Imidazol-4-yl)glycerol 3-phosphate + 1-(5'-Phosphoribosyl)-5-amino-4-imidazolecarboxamide + L-Glutamate (R04558, EC 4.3.2.10). Catalysed by imidazole glycerol-phosphate synthase subunit HisF: hisF (Q0F99_17180); imidazole glycerol-phosphate synthase subunit HisH: hisH (Q0F99_15745).
6) D-erythro-1-(Imidazol-4-yl)glycerol 3-phosphate <=> 3-(Imidazol-4-yl)-2-oxopropyl phosphate. D-erythro-1-(Imidazol-4-yl)glycerol 3-phosphate <=> 3-(Imidazol-4-yl)-2-oxopropyl phosphate + H2O (R03457, EC 4.2.1.19). Catalysed by imidazoleglycerol-phosphate dehydratase: hisB (Q0F99_15740).
7) 3-(Imidazol-4-yl)-2-oxopropyl phosphate <=> L-Histidinol phosphate. L-Histidinol phosphate + 2-Oxoglutarate <=> 3-(Imidazol-4-yl)-2-oxopropyl phosphate + L-Glutamate (R03243, EC 2.6.1.9). Catalysed by histidinol-phosphate aminotransferase: hisC (Q0F99_05715), Q0F99_15735.
8) L-Histidinol phosphate <=> L-Histidinol. Reaction R03013. No gene is listed for this step.
9) L-Histidinol <=> L-Histidinal. Reaction R03012. No gene is listed for this step.
10) L-Histidinal <=> L-Histidine. Reaction R01163. No gene is listed for this step.

Reaction sequence 2 (genes listed for only part of it)
1) L-Glutamate <=> L-Glutamyl-tRNA(Glu). Reaction R05578. No gene is listed for this step.
2) L-Glutamyl-tRNA(Glu) <=> (S)-4-Amino-5-oxopentanoate. Reaction R04109. No gene is listed for this step.
3) (S)-4-Amino-5-oxopentanoate <=> 5-Aminolevulinate. 5-Aminolevulinate <=> (S)-4-Amino-5-oxopentanoate (R02272, EC 5.4.3.8). Catalysed by glutamate-1-semialdehyde 2,1-aminomutase: hemL (Q0F99_03900), Q0F99_10835.
4) 5-Aminolevulinate <=> Porphobilinogen. Reaction R00036. No gene is listed for this step.
5) Porphobilinogen <=> Hydroxymethylbilane. 4 Porphobilinogen + H2O <=> Hydroxymethylbilane + 4 Ammonia (R00084, EC 2.5.1.61). Catalysed by hydroxymethylbilane synthase: hemC (Q0F99_03920).
6) Hydroxymethylbilane <=> Uroporphyrinogen III. Hydroxymethylbilane <=> Uroporphyrinogen III + H2O (R03165, EC 4.2.1.75). Catalysed by uroporphyrinogen-III synthase: Q0F99_03915.
7) Uroporphyrinogen III <=> Coproporphyrinogen III. Uroporphyrinogen III <=> Coproporphyrinogen III + 4 CO2 (R03197, EC 4.1.1.37). Catalysed by uroporphyrinogen decarboxylase: hemE (Q0F99_03960).
8) Coproporphyrinogen III <=> Protoporphyrinogen IX. Reaction R03220 or R06895. No gene is listed for this step.
9) Protoporphyrinogen IX <=> Protoporphyrin. Protoporphyrinogen IX + 3 Oxygen <=> Protoporphyrin + 3 Hydrogen peroxide (R03222, EC 1.3.3.4). Catalysed by protoporphyrinogen/coproporphyrinogen III oxidase: Q0F99_03955.
10) Protoporphyrin <=> Heme. Reaction R00310. No gene is listed for this step.

Reaction sequence 3
1) Dimethylallyl diphosphate + Isopentenyl diphosphate <=> Geranyl diphosphate. Dimethylallyl diphosphate + Isopentenyl diphosphate <=> Diphosphate + Geranyl diphosphate (R01658, EC 2.5.1.1). Catalysed by geranylgeranyl diphosphate synthase, type II: Q0F99_04055.
2) Geranyl diphosphate + Isopentenyl diphosphate <=> trans,trans-Farnesyl diphosphate. Geranyl diphosphate + Isopentenyl diphosphate <=> Diphosphate + trans,trans-Farnesyl diphosphate (R02003, EC 2.5.1.10). Catalysed by geranylgeranyl diphosphate synthase, type II: Q0F99_04055.
3) trans,trans-Farnesyl diphosphate + Isopentenyl diphosphate <=> Geranylgeranyl diphosphate. trans,trans-Farnesyl diphosphate + Isopentenyl diphosphate <=> Diphosphate + Geranylgeranyl diphosphate (R02061, EC 2.5.1.29). Catalysed by geranylgeranyl diphosphate synthase, type II: Q0F99_04055.

Reaction sequence 4 (genes listed for only part of it)
1) L-Aspartate <=> 4-Phospho-L-aspartate. ATP + L-Aspartate <=> ADP + 4-Phospho-L-aspartate (R00480, EC 2.7.2.4). Catalysed by aspartate kinase: Q0F99_13625.
2) 4-Phospho-L-aspartate <=> L-Aspartate 4-semialdehyde. Reaction R02291. No gene is listed for this step.
3) L-Aspartate 4-semialdehyde <=> L-Homoserine. Reaction R01773 or R01775. No gene is listed for this step.
4) L-Homoserine <=> O-Phospho-L-homoserine. ATP + L-Homoserine <=> ADP + O-Phospho-L-homoserine (R01771, EC 2.7.1.39). Catalysed by homoserine kinase: thrB (Q0F99_00290).
5) O-Phospho-L-homoserine <=> L-Threonine. O-Phospho-L-homoserine + H2O <=> L-Threonine + Orthophosphate (R01466, EC 4.2.3.1). Catalysed by threonine synthase: thrC (Q0F99_00295).

Reaction sequence 5 (genes listed for only part of it)
1) D-Glucose 1-phosphate <=> ADP-glucose. ATP + D-Glucose 1-phosphate <=> Diphosphate + ADP-glucose (R00948, EC 2.7.7.27). Catalysed by glucose-1-phosphate adenylyltransferase: Q0F99_17530.
2) ADP-glucose <=> Amylose. Reaction R02421. No gene is listed for this step.
3) Amylose <=> Starch (R02110, EC 2.4.1.18). Catalysed by 1,4-alpha-glucan branching enzyme: glgB (Q0F99_18870).
4) Starch <=> Maltodextrin. Starch + n H2O <=> (n+1) Maltodextrin (R11261, EC 3.2.1.68). Catalysed by isoamylase: Q0F99_04485.
5) Maltodextrin <=> 1-alpha-D-[(1->4)-alpha-D-Glucosyl](n-1)-alpha-D-glucopyranoside. Reaction R01824. No gene is listed for this step.
6) 1-alpha-D-[(1->4)-alpha-D-Glucosyl](n-1)-alpha-D-glucopyranoside <=> alpha,alpha-Trehalose. Reaction R11256. No gene is listed for this step.

Reaction sequence 6 (genes listed for only part of it)
1) D-Glucose 1-phosphate <=> dTDP-glucose. dTTP + D-Glucose 1-phosphate <=> Diphosphate + dTDP-glucose (R02328, EC 2.7.7.24). Catalysed by glucose-1-phosphate thymidylyltransferase: rfbA (Q0F99_00135), rfbA (Q0F99_01260).
2) dTDP-glucose <=> dTDP-4-oxo-6-deoxy-D-glucose. dTDP-glucose <=> dTDP-4-oxo-6-deoxy-D-glucose + H2O (R06513, EC 4.2.1.46). Catalysed by dTDP-glucose 4,6-dehydratase: rfbB (Q0F99_00195), Q0F99_01190.
3) dTDP-4-oxo-6-deoxy-D-glucose <=> dTDP-4-dehydro-beta-L-rhamnose. Reaction R06514. No gene is listed for this step.
4) dTDP-4-dehydro-beta-L-rhamnose <=> dTDP-L-rhamnose. dTDP-L-rhamnose + NADP+ <=> dTDP-4-dehydro-beta-L-rhamnose + NADPH + H+ (R02777, EC 1.1.1.133). Catalysed by dTDP-4-dehydrorhamnose reductase: rfbD (Q0F99_01270).

Reaction sequence 7 (genes listed for only part of it)
1) Ammonia <=> L-Glutamine. ATP + L-Glutamate + Ammonia <=> ADP + Orthophosphate + L-Glutamine (R00253, EC 6.3.1.2). Catalysed by glutamine synthetase: Q0F99_18375.
2) L-Glutamine <=> Carbamoyl phosphate. Reaction R00575. No gene is listed for this step.
3) Carbamoyl phosphate <=> L-Citrulline. Reaction R01398. No gene is listed for this step.
4) L-Citrulline <=> N-(L-Arginino)succinate. ATP + L-Citrulline + L-Aspartate <=> AMP + Diphosphate + N-(L-Arginino)succinate (R01954, EC 6.3.4.5). Catalysed by argininosuccinate synthase: argG (Q0F99_16135).
5) N-(L-Arginino)succinate <=> L-Arginine. Reaction R01086. No gene is listed for this step.
6) L-Arginine <=> CO2 + Ammonia. L-Arginine + 2 H2O <=> L-Ornithine + CO2 + 2 Ammonia (R13308, EC 3.5.3.27). Catalysed by arginine dihydrolase: Q0F99_09785.

Further reactions
  Acetyl-CoA <=> Acetoacetyl-CoA. 2 Acetyl-CoA <=> CoA + Acetoacetyl-CoA (R00238, EC 2.3.1.9). Catalysed by acetyl-CoA C-acetyltransferase: Q0F99_01625.
  (1R,6R)-6-Hydroxy-2-succinylcyclohexa-2,4-diene-1-carboxylate <=> 2-Succinylbenzoate. 2-Succinylbenzoate + H2O <=> (1R,6R)-6-Hydroxy-2-succinylcyclohexa-2,4-diene-1-carboxylate (R04031, EC 4.2.1.113). Catalysed by o-succinylbenzoate synthase: Q0F99_12500.
  2-Succinylbenzoyl-CoA <=> 1,4-Dihydroxy-2-naphthoyl-CoA. 2-Succinylbenzoyl-CoA <=> 1,4-Dihydroxy-2-naphthoyl-CoA + H2O (R07263, EC 4.1.3.36). Catalysed by naphthoate synthase: Q0F99_12520.
  Pyruvate <=> (S)-2-Acetolactate. (S)-2-Acetolactate + CO2 <=> 2 Pyruvate (R00226, EC 2.2.1.6). Catalysed by acetolactate synthase I/II/III large subunit: Q0F99_15040.
  2-Oxobutanoate <=> (S)-2-Aceto-2-hydroxybutanoate. Pyruvate + 2-Oxobutanoate <=> (S)-2-Aceto-2-hydroxybutanoate + CO2 (R08648, EC 2.2.1.6). Catalysed by acetolactate synthase I/II/III large subunit: Q0F99_15040.
  2-Phosphoglycolate <=> Glycolate. 2-Phosphoglycolate + H2O <=> Glycolate + Orthophosphate (R01334, EC 3.1.3.18). Catalysed by phosphoglycolate phosphatase: Q0F99_08275.
  Glycolate + Oxygen <=> Glyoxylate + Hydrogen peroxide (R00475, EC 1.1.3.15). Catalysed by glycolate dehydrogenase FAD-linked subunit: Q0F99_16240, Q0F99_16845.
  Hydrogen peroxide <=> Oxygen. 2 Hydrogen peroxide <=> Oxygen + 2 H2O (R00009, EC 1.11.1.6). Catalysed by catalase: Q0F99_09125.
  Glycine <=> Ammonia. Glycine + Tetrahydrofolate + NAD+ <=> 5,10-Methylenetetrahydrofolate + Ammonia + CO2 + NADH + H+ (R01221, EC 1.4.1.27). Catalysed by glycine cleavage system H protein: gcvH (Q0F99_00500).
  6,7-Dimethyl-8-(D-ribityl)lumazine <=> Riboflavin. 2 6,7-Dimethyl-8-(D-ribityl)lumazine <=> Riboflavin + 5-Amino-6-(1-D-ribitylamino)uracil (R00066, EC 2.5.1.9). Catalysed by riboflavin synthase: Q0F99_13880.
  Riboflavin <=> FMN. ATP + Riboflavin <=> ADP + FMN (R00549, EC 2.7.1.26). Catalysed by riboflavin kinase / FMN adenylyltransferase: Q0F99_05325, Q0F99_20595.
  FMN <=> FAD. ATP + FMN <=> Diphosphate + FAD (R00161, EC 2.7.7.2). Catalysed by riboflavin kinase / FMN adenylyltransferase: Q0F99_05325, Q0F99_20595.
  L-Galactose <=> L-Galactono-1,4-lactone. L-Galactose + NAD+ <=> L-Galactono-1,4-lactone + NADH + H+ (R07675, EC 1.1.1.122). Catalysed by D-threo-aldose 1-dehydrogenase: Q0F99_04340, Q0F99_06480, Q0F99_14955.
  D-Glyceraldehyde 3-phosphate + Pyruvate <=> 1-Deoxy-D-xylulose 5-phosphate. Pyruvate + D-Glyceraldehyde 3-phosphate <=> 1-Deoxy-D-xylulose 5-phosphate + CO2 (R05636, EC 2.2.1.7). Catalysed by 1-deoxy-D-xylulose-5-phosphate synthase: Q0F99_18225.
  4-(Cytidine 5'-diphospho)-2-C-methyl-D-erythritol <=> 2-Phospho-4-(cytidine 5'-diphospho)-2-C-methyl-D-erythritol. 4-(Cytidine 5'-diphospho)-2-C-methyl-D-erythritol + ATP <=> 2-Phospho-4-(cytidine 5'-diphospho)-2-C-methyl-D-erythritol + ADP (R05634, EC 2.7.1.148). Catalysed by 4-diphosphocytidyl-2-C-methyl-D-erythritol kinase: Q0F99_14275.
  1-Hydroxy-2-methyl-2-butenyl 4-diphosphate <=> Isopentenyl diphosphate. 1-Hydroxy-2-methyl-2-butenyl 4-diphosphate + 2 Reduced ferredoxin + 2 H+ <=> Isopentenyl diphosphate + 2 Oxidized ferredoxin + H2O (R05884, EC 1.17.7.4). Catalysed by 4-hydroxy-3-methylbut-2-en-1-yl diphosphate reductase: Q0F99_00635.
  Anthraniloyl-CoA <=> 2-Methylquinolin-4-ol. Anthraniloyl-CoA + 2 Malonyl-CoA <=> 2-Methylquinolin-4-ol + 3 CO2 + 3 CoA (R12049, EC 2.3.1.-). Catalysed by acyl carrier protein: Q0F99_19845.
  Indoleglycerol phosphate <=> Indole. Indoleglycerol phosphate <=> Indole + D-Glyceraldehyde 3-phosphate (R02340, EC 4.2.1.20). Catalysed by tryptophan synthase beta chain: trpB (Q0F99_17205).
  LL-2,6-Diaminoheptanedioate <=> meso-2,6-Diaminoheptanedioate (R02735, EC 5.1.1.7). Catalysed by diaminopimelate epimerase: dapF (Q0F99_15700).
  Shikimate <=> Shikimate 3-phosphate. ATP + Shikimate <=> ADP + Shikimate 3-phosphate (R02412, EC 2.7.1.71). Catalysed by shikimate kinase: Q0F99_17065.
  Acetyl-CoA + Oxaloacetate <=> Citrate. Citrate + CoA <=> Acetyl-CoA + H2O + Oxaloacetate (R00351, EC 2.3.3.1). Catalysed by citrate synthase: Q0F99_00415.
  (S)-Malate <=> Oxaloacetate. (S)-Malate + NAD+ <=> Oxaloacetate + NADH + H+ (R00342, EC 1.1.1.37). Catalysed by malate dehydrogenase: Q0F99_10910.
  L-Serine <=> O-Acetyl-L-serine. L-Serine + Acetyl-CoA <=> O-Acetyl-L-serine + CoA (R00586, EC 2.3.1.30). Catalysed by serine O-acetyltransferase: Q0F99_00345, epsC (Q0F99_12320).
  N-(5-Phospho-D-ribosyl)anthranilate <=> 1-(2-Carboxyphenylamino)-1-deoxy-D-ribulose 5-phosphate (R03509, EC 5.3.1.24). Catalysed by phosphoribosyl isomerase A: priA.
  1-(2-Carboxyphenylamino)-1-deoxy-D-ribulose 5-phosphate <=> Indoleglycerol phosphate. 1-(2-Carboxyphenylamino)-1-deoxy-D-ribulose 5-phosphate <=> Indoleglycerol phosphate + CO2 + H2O (R03508, EC 4.1.1.48). Catalysed by indole-3-glycerol phosphate synthase: trpC (Q0F99_17200).
  Indoleglycerol phosphate <=> L-Tryptophan. L-Serine + Indoleglycerol phosphate <=> L-Tryptophan + D-Glyceraldehyde 3-phosphate + H2O (R02722, EC 4.2.1.20). Catalysed by tryptophan synthase beta chain: trpB.
  2-Dehydropantoate <=> (R)-Pantoate. (R)-Pantoate + NADP+ <=> 2-Dehydropantoate + NADPH + H+ (R02472, EC 1.1.1.169). Catalysed by 2-dehydropantoate 2-reductase: Q0F99_20615.
  (R)-Pantoate + beta-Alanine <=> Pantothenate. ATP + (R)-Pantoate + beta-Alanine <=> AMP + Diphosphate + Pantothenate (R02473, EC 6.3.2.1). Catalysed by pantoate--beta-alanine ligase: panC (Q0F99_11240).
  Chorismate <=> Prephenate (R01715, EC 5.4.99.5). Catalysed by chorismate mutase: Q0F99_08970.
  Phenylpyruvate <=> L-Phenylalanine. L-Phenylalanine + 2-Oxoglutarate <=> Phenylpyruvate + L-Glutamate (R00694, EC 2.6.1.9). Catalysed by histidinol-phosphate aminotransferase: hisC, Q0F99_15735.
  alpha-Isopropylmalate <=> 2-Isopropylmaleate. alpha-Isopropylmalate <=> 2-Isopropylmaleate + H2O (R03968, EC 4.2.1.33). Catalysed by 3-isopropylmalate/(R)-2-methylmalate dehydratase small subunit: leuD (Q0F99_20445).
  (2R,3S)-3-Isopropylmalate <=> 2-Isopropylmaleate. (2R,3S)-3-Isopropylmalate <=> 2-Isopropylmaleate + H2O (R04001, EC 4.2.1.33). Catalysed by 3-isopropylmalate/(R)-2-methylmalate dehydratase small subunit: leuD.
  trans,trans-Farnesyl diphosphate <=> di-trans,poly-cis-Undecaprenyl diphosphate. trans,trans-Farnesyl diphosphate + 8 Isopentenyl diphosphate <=> di-trans,poly-cis-Undecaprenyl diphosphate + 8 Diphosphate (R06447, EC 2.5.1.31). Catalysed by undecaprenyl diphosphate synthase: Q0F99_20080.
  Acetyl-CoA <=> Malonyl-CoA. ATP + Acetyl-CoA + HCO3- <=> ADP + Orthophosphate + Malonyl-CoA (R00742, EC 6.4.1.2). Catalysed by acetyl-CoA carboxylase, biotin carboxylase subunit: Q0F99_17930.
  Acetate <=> Acetyl-CoA. ATP + Acetate + CoA <=> AMP + Diphosphate + Acetyl-CoA (R00235, EC 6.2.1.1). Catalysed by acetyl-CoA synthetase: acs (Q0F99_08635), acs (Q0F99_13755).
  cis-beta-D-Glucosyl-2-hydroxycinnamate <=> cis-2-Hydroxycinnamate. cis-beta-D-Glucosyl-2-hydroxycinnamate + H2O <=> cis-2-Hydroxycinnamate + D-Glucose (R04998, EC 3.2.1.21). Catalysed by beta-glucosidase: Q0F99_06555, Q0F99_11545; beta-glucosidase: Q0F99_14505, Q0F99_14965.
  Malonyl-CoA <=> Dodecanoyl-[acyl-carrier protein]. Malonyl-CoA + Acetyl-CoA <=> Dodecanoyl-[acyl-carrier protein] (R11671). Catalysed by 3-oxoacyl-[acyl-carrier protein] reductase: Q0F99_09735, Q0F99_17520.
  Phosphoenolpyruvate + Glycerone <=> Pyruvate + Glycerone phosphate (R01012, EC 2.7.1.121). Catalysed by phosphoenolpyruvate---glycerone phosphotransferase subunit DhaK: dhaK (Q0F99_16815).
  Dopamine <=> 3,4-Dihydroxyphenylacetaldehyde. Dopamine + H2O + Oxygen <=> 3,4-Dihydroxyphenylacetaldehyde + Ammonia + Hydrogen peroxide (R04300, EC 1.4.3.21). Catalysed by primary-amine oxidase: Q0F99_07555, Q0F99_10165.
  (S)-4-Hydroxymandelate <=> 4-Hydroxyphenylglyoxylate. (S)-4-Hydroxymandelate + Oxygen <=> 4-Hydroxyphenylglyoxylate + Hydrogen peroxide (R06633, EC 1.1.3.46). Catalysed by 4-hydroxymandelate oxidase: Q0F99_03120.
  L-Tyrosine <=> 3-(4-Hydroxyphenyl)pyruvate. L-Tyrosine + 2-Oxoglutarate <=> 3-(4-Hydroxyphenyl)pyruvate + L-Glutamate (R00734, EC 2.6.1.9). Catalysed by histidinol-phosphate aminotransferase: hisC, Q0F99_15735.
  Dimethylallyl diphosphate <=> 1-Hydroxy-2-methyl-2-butenyl 4-diphosphate. Dimethylallyl diphosphate + 2 Oxidized ferredoxin + H2O <=> 1-Hydroxy-2-methyl-2-butenyl 4-diphosphate + 2 Reduced ferredoxin + 2 H+ (R08210, EC 1.17.7.4). Catalysed by 4-hydroxy-3-methylbut-2-en-1-yl diphosphate reductase: Q0F99_00635.
  Menaquinone <=> Menaquinol. Menaquinone + H+ + NADH <=> Menaquinol + NAD+ (R02964, EC 1.6.5.2). Catalysed by NAD(P)H dehydrogenase (quinone): Q0F99_08450; NAD(P)H dehydrogenase (quinone): Q0F99_03890, Q0F99_08470, Q0F99_12595.
  Phylloquinol <=> Phylloquinone. Phylloquinone + NADH + H+ <=> Phylloquinol + NAD+ (R03816, EC 1.6.5.2). Catalysed by NAD(P)H dehydrogenase (quinone): Q0F99_08450; NAD(P)H dehydrogenase (quinone): Q0F99_03890, Q0F99_08470, Q0F99_12595.
  (S)-2-Acetolactate <=> (R)-Acetoin. (S)-2-Acetolactate <=> (R)-Acetoin + CO2 (R02948, EC 4.1.1.5). Catalysed by acetolactate decarboxylase: Q0F99_18420.
  L-Glutamate <=> L-Glutamyl 5-phosphate. ATP + L-Glutamate <=> ADP + L-Glutamyl 5-phosphate (R00239, EC 2.7.2.11). Catalysed by glutamate 5-kinase: Q0F99_17670.
  L-Glutamate <=> N-Acetyl-L-glutamate. Acetyl-CoA + L-Glutamate <=> CoA + N-Acetyl-L-glutamate (R00259, EC 2.3.1.1). Catalysed by amino-acid N-acetyltransferase: Q0F99_11285; glutamate N-acetyltransferase / amino-acid N-acetyltransferase: argJ (Q0F99_15820).
  N-Acetyl-L-glutamate <=> N-Acetyl-L-glutamate 5-phosphate. ATP + N-Acetyl-L-glutamate <=> ADP + N-Acetyl-L-glutamate 5-phosphate (R02649, EC 2.7.2.8). Catalysed by acetylglutamate kinase: argB (Q0F99_15825).
  Uroporphyrinogen I <=> Coproporphyrinogen I. Uroporphyrinogen I <=> Coproporphyrinogen I + 4 CO2 (R04972, EC 4.1.1.37). Catalysed by uroporphyrinogen decarboxylase: hemE.
  Coproporphyrinogen III <=> Coproporphyrin III. Coproporphyrinogen III + 3 Oxygen <=> Coproporphyrin III + 3 Hydrogen peroxide (R04178, EC 1.3.3.15). Catalysed by protoporphyrinogen/coproporphyrinogen III oxidase: Q0F99_03955.
  Protoporphyrin <=> Magnesium protoporphyrin. ATP + Protoporphyrin + Magnesium cation + H2O <=> ADP + Orthophosphate + Magnesium protoporphyrin + 2 H+ (R03877, EC 6.6.1.1). Catalysed by magnesium chelatase subunit I: Q0F99_10850.
  Heme <=> Heme O. Heme + H2O + trans,trans-Farnesyl diphosphate <=> Heme O + Diphosphate (R07411, EC 2.5.1.141). Catalysed by heme o synthase: Q0F99_17460.
  Heme O <=> Heme A. Heme O + H2O + 2 Acceptor <=> Heme A + 2 Reduced acceptor (R07412, EC 1.17.99.9). Catalysed by heme a synthase: Q0F99_17465.
  Heme <=> Biliverdin. Heme + 6 Reduced ferredoxin + 3 Oxygen + 6 H+ <=> Biliverdin + Fe2+ + CO + 6 Oxidized ferredoxin + 3 H2O (R11579, EC 1.14.15.20). Catalysed by heme oxygenase (biliverdin-producing, ferredoxin): Q0F99_04100.
  3-Phospho-D-glycerate <=> 3-Phospho-D-glyceroyl phosphate. ATP + 3-Phospho-D-glycerate <=> ADP + 3-Phospho-D-glyceroyl phosphate (R01512, EC 2.7.2.3). Catalysed by phosphoglycerate kinase: Q0F99_17410.
  L-Serine <=> Pyruvate. L-Serine <=> Pyruvate + Ammonia (R00220, EC 4.3.1.17). Catalysed by L-serine dehydratase: Q0F99_14220.
  L-Serine <=> O-Phospho-L-serine. O-Phospho-L-serine + H2O <=> L-Serine + Orthophosphate (R00582, EC 3.1.3.3). Catalysed by phosphoserine phosphatase: serB (Q0F99_17525).
  O-Phospho-L-serine <=> 3-Phosphonooxypyruvate. O-Phospho-L-serine + 2-Oxoglutarate <=> 3-Phosphonooxypyruvate + L-Glutamate (R04173, EC 2.6.1.52). Catalysed by phosphoserine aminotransferase: serC (Q0F99_01975).
  L-Cystathionine <=> L-Homocysteine. L-Cystathionine + H2O <=> L-Homocysteine + Ammonia + Pyruvate (R01286, EC 4.4.1.13). Catalysed by cysteine-S-conjugate beta-lyase: Q0F99_09495.
  L-Homocysteine <=> L-Methionine. 5-Methyltetrahydropteroyltri-L-glutamate + L-Homocysteine <=> Tetrahydropteroyltri-L-glutamate + L-Methionine (R04405, EC 2.1.1.14). Catalysed by 5-methyltetrahydropteroyltriglutamate--homocysteine methyltransferase: Q0F99_07610, metE (Q0F99_15720).
  2-Phospho-D-glycerate <=> 3-Phospho-D-glycerate (R01518, EC 5.4.2.11). Catalysed by 2,3-bisphosphoglycerate-dependent phosphoglycerate mutase: Q0F99_02120.
  Ammonia <=> L-Glutamine. L-Glutamine + H2O <=> L-Glutamate + Ammonia (R00256, EC 3.5.1.2). Catalysed by glutaminase: glsA (Q0F99_05695); phosphoribosylformylglycinamidine synthase subunit PurQ / glutaminase: purQ (Q0F99_09095).
  ATP + Glycerol <=> ADP + sn-Glycerol 3-phosphate (R00847, EC 2.7.1.30). Catalysed by glycerol kinase: glpK (Q0F99_01530).
  Links sn-Glycerol 3-phosphate and Glycerol. sn-Glycerol 3-phosphate + H2O <=> Glycerol + Orthophosphate (R00841, EC 3.1.3.21). Catalysed by glycerol-1-phosphatase: Q0F99_09165.
  Phosphatidate <=> CDP-diacylglycerol. CTP + Phosphatidate <=> Diphosphate + CDP-diacylglycerol (R01799, EC 2.7.7.41). Catalysed by phosphatidate cytidylyltransferase: Q0F99_18925.
  ADP <=> ATP. ATP + NDP <=> ADP + Nucleoside triphosphate (R00331, EC 2.7.4.6). Catalysed by nucleoside-diphosphate kinase: ndk (Q0F99_18490).
  N-Acetyl-L-glutamate 5-semialdehyde <=> N-Acetyl-L-glutamate 5-phosphate. N-Acetyl-L-glutamate 5-semialdehyde + Orthophosphate + NADP+ <=> N-Acetyl-L-glutamate 5-phosphate + NADPH + H+ (R03443, EC 1.2.1.38). Catalysed by N-acetyl-gamma-glutamyl-phosphate reductase: argC (Q0F99_15815).
  N-Methylputrescine <=> 1-Methylpyrrolinium. N-Methylputrescine + Oxygen + H+ <=> 1-Methylpyrrolinium + Hydrogen peroxide + Ammonia (R04027, EC 1.4.3.21). Catalysed by primary-amine oxidase: Q0F99_07555, Q0F99_10165.
  D-Fructose 1,6-bisphosphate <=> Glycerone phosphate + D-Glyceraldehyde 3-phosphate (R01068, EC 4.1.2.13). Catalysed by fructose-bisphosphate aldolase, class II: fbaA (Q0F99_00620).
  D-Glyceraldehyde 3-phosphate <=> Glycerone phosphate (R01015, EC 5.3.1.1). Catalysed by triosephosphate isomerase (TIM): tpiA (Q0F99_17415).
  D-Ribose 5-phosphate <=> 5-Phospho-alpha-D-ribose 1-diphosphate. ATP + D-Ribose 5-phosphate <=> AMP + 5-Phospho-alpha-D-ribose 1-diphosphate (R01049, EC 2.7.6.1). Catalysed by ribose-phosphate pyrophosphokinase: Q0F99_14305.
  D-Ribose 5-phosphate <=> D-Ribulose 5-phosphate (R01056, EC 5.3.1.6). Catalysed by ribose 5-phosphate isomerase B: Q0F99_09580, Q0F99_16100, Q0F99_18600.
  D-Glyceraldehyde 3-phosphate + Sedoheptulose 7-phosphate <=> D-Erythrose 4-phosphate + D-Fructose 6-phosphate. Sedoheptulose 7-phosphate + D-Glyceraldehyde 3-phosphate <=> D-Erythrose 4-phosphate + D-Fructose 6-phosphate (R08575, EC 2.2.1.2). Catalysed by transaldolase: tal (Q0F99_17450).
  D-Fructose 6-phosphate <=> D-Fructose 1,6-bisphosphate. D-Fructose 1,6-bisphosphate + H2O <=> D-Fructose 6-phosphate + Orthophosphate (R00762, EC 3.1.3.11). Catalysed by fructose-1,6-bisphosphatase II: glpX (Q0F99_00615), Q0F99_12675.
  Indole <=> L-Tryptophan. L-Serine + Indole <=> L-Tryptophan + H2O (R00674, EC 4.2.1.20). Catalysed by tryptophan synthase beta chain: trpB.
  Agmatine <=> N-Carbamoylputrescine. Agmatine + H2O <=> N-Carbamoylputrescine + Ammonia (R01416, EC 3.5.3.12). Catalysed by agmatine deiminase: Q0F99_10600.
  Prephenate <=> 3-(4-Hydroxyphenyl)pyruvate. Prephenate + NAD+ <=> 3-(4-Hydroxyphenyl)pyruvate + CO2 + NADH + H+ (R01728, EC 1.3.1.12). Catalysed by prephenate dehydrogenase: Q0F99_15940.
  Isocitrate <=> Oxalosuccinate. Isocitrate + NADP+ <=> Oxalosuccinate + NADPH + H+ (R01899, EC 1.1.1.42). Catalysed by isocitrate dehydrogenase: Q0F99_02330.
  Oxalosuccinate <=> 2-Oxoglutarate. Oxalosuccinate <=> 2-Oxoglutarate + CO2 (R00268, EC 1.1.1.42). Catalysed by isocitrate dehydrogenase: Q0F99_02330.
  alpha-D-Glucose 6-phosphate <=> beta-D-Glucose 6-phosphate (R02739, EC 5.3.1.9). Catalysed by glucose-6-phosphate isomerase: Q0F99_17445.
  beta-D-Glucose 6-phosphate <=> D-Glucono-1,5-lactone 6-phosphate. beta-D-Glucose 6-phosphate + NADP+ <=> D-Glucono-1,5-lactone 6-phosphate + NADPH + H+ (R02736, EC 1.1.1.363, 1.1.1.49). Catalysed by glucose-6-phosphate 1-dehydrogenase: zwf (Q0F99_17440).
  D-Glucono-1,5-lactone 6-phosphate <=> 6-Phospho-D-gluconate. D-Glucono-1,5-lactone 6-phosphate + H2O <=> 6-Phospho-D-gluconate (R02035, EC 3.1.1.31). Catalysed by 6-phosphogluconolactonase: pgl (Q0F99_17430).
  6-Phospho-D-gluconate <=> D-Ribulose 5-phosphate. 6-Phospho-D-gluconate + NADP+ <=> D-Ribulose 5-phosphate + CO2 + NADPH + H+ (R01528, EC 1.1.1.44). Catalysed by 6-phosphogluconate dehydrogenase: gnd (Q0F99_07915), gndA (Q0F99_14340).
  6-Phospho-D-gluconate <=> D-Ribulose 5-phosphate. 6-Phospho-D-gluconate + NAD+ <=> D-Ribulose 5-phosphate + CO2 + NADH + H+ (R10221, EC 1.1.1.343). Catalysed by 6-phosphogluconate dehydrogenase: gnd, gndA.
  beta-D-Glucose 6-phosphate <=> D-Glucono-1,5-lactone 6-phosphate. beta-D-Glucose 6-phosphate + NAD+ <=> D-Glucono-1,5-lactone 6-phosphate + NADH + H+ (R10907, EC 1.1.1.363). Catalysed by glucose-6-phosphate 1-dehydrogenase: zwf.
  alpha-D-Glucose 6-phosphate <=> beta-D-Fructose 6-phosphate (R02740, EC 5.3.1.9). Catalysed by glucose-6-phosphate isomerase: Q0F99_17445.
  alpha-D-Glucose 6-phosphate <=> D-Fructose 6-phosphate (R13199, EC 5.3.1.9). Catalysed by glucose-6-phosphate isomerase: Q0F99_17445.
  D-Glucose 6-phosphate <=> D-Glucose. ATP + D-Glucose <=> ADP + D-Glucose 6-phosphate (R00299, EC 2.7.1.2). Catalysed by glucokinase: Q0F99_16570.
  D-Glucono-1,5-lactone <=> D-Gluconic acid. D-Glucono-1,5-lactone + H2O <=> D-Gluconic acid (R01519, EC 3.1.1.17). Catalysed by gluconolactonase: Q0F99_10765.
  D-Gluconic acid <=> 6-Phospho-D-gluconate. ATP + D-Gluconic acid <=> ADP + 6-Phospho-D-gluconate (R01737, EC 2.7.1.12). Catalysed by gluconokinase: Q0F99_16370.
  D-Glucose 6-phosphate <=> D-Fructose 6-phosphate (R00771, EC 5.3.1.9). Catalysed by glucose-6-phosphate isomerase: Q0F99_17445.
  Starch <=> Maltose + Dextrin. Starch <=> Dextrin + Maltose (R02112, EC 3.2.1.133). Catalysed by cyclomaltodextrinase / maltogenic alpha-amylase / neopullulanase: Q0F99_04125.
  Maltodextrin <=> Maltose. Maltodextrin + H2O <=> Maltose (R11262, EC 3.2.1.133). Catalysed by cyclomaltodextrinase / maltogenic alpha-amylase / neopullulanase: Q0F99_04125.
  alpha,alpha-Trehalose <=> D-Glucose. alpha,alpha-Trehalose + Orthophosphate <=> D-Glucose + beta-D-Glucose 1-phosphate (R02727, EC 2.4.1.64). Catalysed by alpha,alpha-trehalose phosphorylase: Q0F99_09090.
  Succinate <=> Succinyl-CoA. ATP + Succinate + CoA <=> ADP + Orthophosphate + Succinyl-CoA (R00405, EC 6.2.1.5). Catalysed by succinyl-CoA synthetase alpha subunit: sucD (Q0F99_02400); succinyl-CoA synthetase beta subunit: sucC (Q0F99_02405).
  Succinate <=> Fumarate. Quinone + Succinate <=> Hydroquinone + Fumarate (R02164, EC 1.3.5.1). Catalysed by succinate dehydrogenase membrane anchor subunit: Q0F99_01465.
  L-Threonine <=> Glycine. L-Threonine <=> Glycine + Acetaldehyde (R00751, EC 4.1.2.48). Catalysed by threonine aldolase: Q0F99_08680.
  Penicillin <=> Penicilloic acid. Penicillin + H2O <=> Penicilloic acid (R06363, EC 3.5.2.6). Catalysed by beta-lactamase class A: Q0F99_08480.
  Cadaverine <=> 5-Aminopentanal. Cadaverine + H2O + Oxygen <=> 5-Aminopentanal + Ammonia + Hydrogen peroxide (R06740, EC 1.4.3.21). Catalysed by primary-amine oxidase: Q0F99_07555, Q0F99_10165.
  AMP <=> ADP. ATP + AMP <=> 2 ADP (R00127, EC 2.7.4.3). Catalysed by adenylate kinase: Q0F99_02760, Q0F99_17300.
  IMP <=> Xanthosine 5'-phosphate. IMP + NAD+ + H2O <=> Xanthosine 5'-phosphate + NADH + H+ (R01130, EC 1.1.1.205). Catalysed by IMP dehydrogenase: Q0F99_02495.
  Xanthosine 5'-phosphate <=> Xanthine. Xanthosine 5'-phosphate + Diphosphate <=> Xanthine + 5-Phospho-alpha-D-ribose 1-diphosphate (R02142, EC 2.4.2.8). Catalysed by hypoxanthine phosphoribosyltransferase: hpt (Q0F99_11170).
  Xanthosine 5'-phosphate <=> Xanthosine. Xanthosine 5'-phosphate + H2O <=> Xanthosine + Orthophosphate (R02719, EC 3.1.3.5). Catalysed by 5'-nucleotidase: Q0F99_09350; 5'-nucleotidase: Q0F99_08770.
  Xanthosine <=> Xanthine. Xanthosine + Orthophosphate <=> Xanthine + alpha-D-Ribose 1-phosphate (R02297, EC 2.4.2.1). Catalysed by purine-nucleoside phosphorylase: Q0F99_01395.
  L-Asparagine <=> L-Aspartate. L-Asparagine + H2O <=> L-Aspartate + Ammonia (R00485, EC 3.5.1.1). Catalysed by L-asparaginase: Q0F99_05595.
  Ethanol <=> Acetaldehyde. Ethanol + NADP+ <=> Acetaldehyde + NADPH + H+ (R00746, EC 1.1.1.2). Catalysed by alcohol dehydrogenase (NADP+): Q0F99_02270.
  Ethanol <=> Acetaldehyde. Ethanol + NAD+ <=> Acetaldehyde + NADH + H+ (R00754, EC 1.1.1.1). Catalysed by alcohol dehydrogenase, propanol-preferring: Q0F99_06430.
  5-Phosphoribosylamine <=> 5-Phospho-alpha-D-ribose 1-diphosphate. 5-Phosphoribosylamine + Diphosphate + L-Glutamate <=> L-Glutamine + 5-Phospho-alpha-D-ribose 1-diphosphate + H2O (R01072, EC 2.4.2.14). Catalysed by amidophosphoribosyltransferase: purF (Q0F99_09375).
  alpha-D-Glucose <=> beta-D-Glucose (R01602, EC 5.1.3.3). Catalysed by aldose 1-epimerase: Q0F99_02240.
  beta-D-Glucose <=> beta-D-Glucose 6-phosphate. ATP + beta-D-Glucose <=> ADP + beta-D-Glucose 6-phosphate (R01600, EC 2.7.1.2). Catalysed by glucokinase: Q0F99_16570.
  alpha-D-Glucose <=> alpha-D-Glucose 6-phosphate. ATP + alpha-D-Glucose <=> ADP + alpha-D-Glucose 6-phosphate (R01786, EC 2.7.1.2). Catalysed by glucokinase: Q0F99_16570.
  N-Acetylornithine <=> N-Acetyl-L-glutamate 5-semialdehyde. N-Acetylornithine + 2-Oxoglutarate <=> N-Acetyl-L-glutamate 5-semialdehyde + L-Glutamate (R02283, EC 2.6.1.11). Catalysed by acetylornithine/N-succinyldiaminopimelate aminotransferase: Q0F99_15830.
  Prunasin <=> Mandelonitrile. Prunasin + H2O <=> Mandelonitrile + D-Glucose (R02558, EC 3.2.1.21). Catalysed by beta-glucosidase: Q0F99_06555, Q0F99_11545; beta-glucosidase: Q0F99_14505, Q0F99_14965.
  (R,R)-Butane-2,3-diol <=> (R)-Acetoin. (R,R)-Butane-2,3-diol + NAD+ <=> (R)-Acetoin + NADH + H+ (R02946, EC 1.1.1.4). Catalysed by (R,R)-butanediol dehydrogenase / meso-butanediol dehydrogenase / diacetyl reductase: Q0F99_04365, Q0F99_16410.
  Prunasin <=> Amygdalin. Prunasin + D-Glucose <=> Amygdalin + H2O (R02985, EC 3.2.1.21). Catalysed by beta-glucosidase: Q0F99_06555, Q0F99_11545; beta-glucosidase: Q0F99_14505, Q0F99_14965.
  5'-Phosphoribosyl-N-formylglycinamide <=> 2-(Formamido)-N1-(5'-phosphoribosyl)acetamidine. ATP + 5'-Phosphoribosyl-N-formylglycinamide + L-Glutamine + H2O <=> ADP + Orthophosphate + 2-(Formamido)-N1-(5'-phosphoribosyl)acetamidine + L-Glutamate (R04463, EC 6.3.5.3). Catalysed by phosphoribosylformylglycinamidine synthase subunit PurS: purS (Q0F99_09100); phosphoribosylformylglycinamidine synthase subunit PurQ / glutaminase: purQ; phosphoribosylformylglycinamidine synthase subunit PurL: purL (Q0F99_09030).
  1-(5-Phospho-D-ribosyl)-5-amino-4-imidazolecarboxylate <=> 1-(5'-Phosphoribosyl)-5-amino-4-(N-succinocarboxamide)-imidazole. ATP + 1-(5-Phospho-D-ribosyl)-5-amino-4-imidazolecarboxylate + L-Aspartate <=> ADP + Orthophosphate + 1-(5'-Phosphoribosyl)-5-amino-4-(N-succinocarboxamide)-imidazole (R04591, EC 6.3.2.6). Catalysed by phosphoribosylaminoimidazole-succinocarboxamide synthase: Q0F99_09190.
  1-(5'-Phosphoribosyl)-5-amino-4-(N-succinocarboxamide)-imidazole <=> 1-(5'-Phosphoribosyl)-5-amino-4-imidazolecarboxamide. 1-(5'-Phosphoribosyl)-5-amino-4-(N-succinocarboxamide)-imidazole <=> Fumarate + 1-(5'-Phosphoribosyl)-5-amino-4-imidazolecarboxamide (R04559, EC 4.3.2.2). Catalysed by adenylosuccinate lyase: purB (Q0F99_05745).
  meso-2,3-Butanediol <=> (S)-Acetoin. meso-2,3-Butanediol + NAD+ <=> (S)-Acetoin + NADH + H+ (R10504, EC 1.1.1.-). Catalysed by (R,R)-butanediol dehydrogenase / meso-butanediol dehydrogenase / diacetyl reductase: Q0F99_04365, Q0F99_16410.
  Bilirubin <=> Biliverdin. Bilirubin + Oxidised coenzyme F420-(gamma-Glu)n <=> Biliverdin + Reduced coenzyme F420-(gamma-Glu)n (R12481, EC 1.3.98.-). Catalysed by F420H(2)-dependent biliverdin reductase: Q0F99_01655.
  UDP-glucose <=> D-Glucose 1-phosphate. UTP + D-Glucose 1-phosphate <=> Diphosphate + UDP-glucose (R00289, EC 2.7.7.9). Catalysed by UTP--glucose-1-phosphate uridylyltransferase: galU (Q0F99_01715).
  D-Fructose <=> D-Fructose 6-phosphate. ATP + D-Fructose <=> ADP + D-Fructose 6-phosphate (R00760, EC 2.7.1.4). Catalysed by fructokinase: Q0F99_01820, Q0F99_09655.
  alpha,alpha'-Trehalose 6-phosphate <=> alpha,alpha-Trehalose. alpha,alpha'-Trehalose 6-phosphate + H2O <=> alpha,alpha-Trehalose + Orthophosphate (R02778, EC 3.1.3.12). Catalysed by trehalose 6-phosphate phosphatase: otsB (Q0F99_15025).
  (S)-3-Methyl-2-oxopentanoic acid + Enzyme N6-(lipoyl)lysine <=> [Dihydrolipoyllysine-residue (2-methylpropanoyl)transferase] S-(2-methylbutanoyl)dihydrolipoyllysine + CO2 (R04225, EC 1.2.4.4). Catalysed by 2-oxoisovalerate dehydrogenase E1 component subunit beta: Q0F99_05705.

Name of this pathway: Biosynthesis of secondary metabolites - Rathayibacter oskolensis
KEGG pathway roe01110
Class: Pathway map
